SGB_010 (petemeng/metagenomics-best-practices): CMP phosphorylation
Organism: an organism or community that the file does not name
15 reactions and 3 genes.

reaction | equation | compartment | EC | gene rule | PMID
ATP:2'-deoxy-5-hydroxymethylcytidine-5'-diphosphate phosphotransferase | ATP + 2'-Deoxy-5-hydroxymethylcytidine-5'-diphosphate ⇌ ADP + 2'-Deoxy-5-hydroxymethylcytidine-5'-triphosphate | cytosol | 2.7.4.6 | SGB_010__k141_33110_53 | -
ATP:UDP phosphotransferase | ATP + UDP ⇌ ADP + UTP | cytosol | 2.7.4.6 | SGB_010__k141_33110_53 | -
ATP:UMP phosphotransferase | H+ + ATP + UMP ⇌ ADP + UDP | cytosol | 2.7.4.22, 2.7.4.14 | SGB_010__k141_33110_46 or SGB_010__k141_4887_64 | -
ATP:GDP phosphotransferase | ATP + GDP ⇌ ADP + GTP | cytosol | 2.7.4.6 | SGB_010__k141_33110_53 | -
ATP:nucleoside-diphosphate phosphotransferase | ATP + NDP ⇌ ADP + NTP | cytosol | 2.7.4.6 | SGB_010__k141_33110_53 | -
ATP:CMP phosphotransferase | H+ + ATP + CMP → ADP + CDP | cytosol | 2.7.4.22, 2.7.4.14 | SGB_010__k141_33110_46 or SGB_010__k141_4887_64 | -
ATP:CDP phosphotransferase | ATP + CDP ⇌ ADP + CTP | cytosol | 2.7.4.6 | SGB_010__k141_33110_53 | -
ATP:IDP phosphotransferase | ATP + IDP ⇌ ADP + ITP | cytosol | 2.7.4.6 | SGB_010__k141_33110_53 | -
ATP:dADP phosphotransferase | ATP + dADP ⇌ ADP + dATP | cytosol | 2.7.4.6 | SGB_010__k141_33110_53 | -
ATP:dCMP phosphotransferase | H+ + ATP + dCMP ⇌ ADP + dCDP | cytosol | 2.7.4.22, 2.7.4.14 | SGB_010__k141_33110_46 or SGB_010__k141_4887_64 | -
ATP:dCDP phosphotransferase | ATP + dCDP ⇌ ADP + dCTP | cytosol | 2.7.4.6 | SGB_010__k141_33110_53 | -
ATP:dGDP phosphotransferase | ATP + dGDP ⇌ ADP + dGTP | cytosol | 2.7.4.6 | SGB_010__k141_33110_53 | -
ATP:dTDP phosphotransferase | ATP + dTDP ⇌ ADP + TTP | cytosol | 2.7.4.6 | SGB_010__k141_33110_53 | -
ATP:dUDP phosphotransferase | ATP + dUDP ⇌ ADP + dUTP | cytosol | 2.7.4.6 | SGB_010__k141_33110_53 | -
ATP:dIDP phosphotransferase | ATP + dIDP ⇌ ADP + dITP | cytosol | 2.7.4.6 | SGB_010__k141_33110_53 | -

Genes: SGB_010__k141_33110_53, SGB_010__k141_33110_46, SGB_010__k141_4887_64